Path2Models BMID000000140314: One carbon pool by folate
Organism: Thermosphaera aggregans (strain DSM 11486 / M11TL)
15 reactions and 6 genes.
The model assigns no subsystems; reactions are grouped by the KEGG pathway of their KEGG reaction, so a group may be only a fragment of its pathway. Arrows are two-way because the pipeline did not curate directions.

1. 5,10-methylenetetrahydrofolate,NADPH:dUMP C-methyltransferase, EC 2.1.1.148
   H(+) + (6R)-5,10-methylenetetrahydrofolate + dUMP + NADPH <-> dTMP + NADP(+) + (6S)-5,6,7,8-tetrahydrofolate  (intracellular)
   Genes: thyX or MetaCyc_GHBI_938_MONOMER

2. 5,10-methylenetetrahydrofolate:NADP+ oxidoreductase, EC 1.5.1.5
   (6R)-5,10-methylenetetrahydrofolate + NADP(+) <-> (6R)-5,10-methenyltetrahydrofolate + NADPH  (intracellular)

3. 5-Formyltetrahydrofolate cyclo-ligase (ADP-forming), EC 6.3.3.2
   H(+) + ATP + 5-Formyltetrahydrofolate <-> H(+) + (6R)-5,10-methenyltetrahydrofolate + ADP + phosphate  (intracellular)
   Genes: TAGG_RS05345

4. S-Aminomethyldihydrolipoylprotein:(6S)-tetrahydrofolate aminomethyltransferase (ammonia-forming), EC 2.1.2.10
   H2O + (6R)-5,10-methenyltetrahydrofolate <-> H(+) + 5-Formyltetrahydrofolate  (intracellular)
   Genes: gcvT

5. 5,10-methylenetetrahydrofolate:NAD+ oxidoreductase, EC 1.5.1.15, 1.5.1.5
   (6R)-5,10-methylenetetrahydrofolate + NAD(+) <-> NADH(2-) + (6R)-5,10-methenyltetrahydrofolate  (intracellular)

6. 5,10-Methenyltetrahydrofolate 5-hydrolase (decyclizing), EC 3.5.4.9, 6.3.4.3
   H2O + (6R)-5,10-methenyltetrahydrofolate <-> H(+) + 10-formyltetrahydrofolate(2-)  (intracellular)

7. 10-Formyltetrahydrofolate amidohydrolase, EC 3.5.1.10
   H2O + 10-formyltetrahydrofolate(2-) <-> H(+) + formate + (6S)-5,6,7,8-tetrahydrofolate  (intracellular)

8. Formate:tetrahydrofolate ligase (ADP-forming), EC 3.5.4.9, 6.3.4.3
   ATP + formate + (6S)-5,6,7,8-tetrahydrofolate <-> 10-formyltetrahydrofolate(2-) + ADP + phosphate  (intracellular)

9. 5,10-Methylenetetrahydrofolate:glycine hydroxymethyltransferase, EC 2.1.2.1
   (6R)-5,10-methylenetetrahydrofolate + H2O + glycine <-> L-serine + (6S)-5,6,7,8-tetrahydrofolate  (intracellular)
   Genes: glyA or gcvT or MetaCyc_GHBI_416_MONOMER

10. S-aminomethyldihydrolipoylprotein:(6S)-tetrahydrofolate aminomethyltransferase (ammonia-forming), EC 2.1.2.10
   NH4(+) + dihydrolipoylprotein + (6R)-5,10-methylenetetrahydrofolate <-> (6S)-5,6,7,8-tetrahydrofolate + S(8)-aminomethyldihydrolipoylprotein  (intracellular)
   Genes: gcvT or glyA

11. 5,10-Methylenetetrahydrofolate:D-alanine 2-hydroxymethyltransferase, EC 2.1.2.7
   D-alanine zwitterion + (6R)-5,10-methylenetetrahydrofolate + H2O <-> 2-methylserine zwitterion + (6S)-5,6,7,8-tetrahydrofolate  (intracellular)
   Genes: glyA or gcvT

12. Trimethylsulfonium:tetrahydrofolate N-methyltransferase, EC 2.1.1.19
   H(+) + 5-methyltetrahydrofolate(2-) + dimethyl sulfide <-> trimethylsulfonium + (6S)-5,6,7,8-tetrahydrofolate  (intracellular)

13. 5-Methyltetrahydrofolate:L-homocysteine S-methyltransferase, EC 2.1.1.13, 2.1.1.14
   L-methionine zwitterion + (6S)-5,6,7,8-tetrahydrofolate <-> homocysteine zwitterion + 5-methyltetrahydrofolate(2-)  (intracellular)

14. 5-methyltetrahydrofolate:NAD+ oxidoreductase, EC 1.5.1.20
   H(+) + NADH(2-) + (6R)-5,10-methylenetetrahydrofolate <-> 5-methyltetrahydrofolate(2-) + NAD(+)  (intracellular)

15. 5-methyltetrahydrofolate:ferredoxin oxidoreductase, EC 1.5.7.1
   2 H(+) + 2 reduced ferredoxin + (6R)-5,10-methylenetetrahydrofolate <-> 2 oxidized ferredoxin + 5-methyltetrahydrofolate(2-)  (intracellular)

Genes: thyX, MetaCyc_GHBI_938_MONOMER, glyA, gcvT, MetaCyc_GHBI_416_MONOMER, TAGG_RS05345